One subsystem of GCA_010120595.1 (dienerlab/2026_strain_course), a genome-scale metabolic model of an organism or community that the file does not name: 4 reactions and 2 genes.

- NAD + Glycerol ⇌ H+ + NADH + D-Glyceraldehyde in the cytosol. Glycerol:NAD+ oxidoreductase (EC 1.1.1.21), encoded by CP038020_1_1921. KEGG R01036; MetaNetX MNXR95709.
- 2-Oxoglutarate + L-Leucine ⇌ L-Glutamate + 4MOP in the cytosol. L-Leucine:2-oxoglutarate aminotransferase (EC 2.6.1.42), encoded by CP038020_1_1113. KEGG R01090; MetaNetX MNXR96229.
- 2-Oxoglutarate + L-Valine ⇌ L-Glutamate + 3-Methyl-2-oxobutanoate in the cytosol. L-Valine:2-oxoglutarate aminotransferase (EC 2.6.1.42), encoded by CP038020_1_1113. KEGG R01214; MetaNetX MNXR96230.
- 2-Oxoglutarate + L-Isoleucine ⇌ L-Glutamate + 3MOP in the cytosol. L-Isoleucine:2-oxoglutarate aminotransferase (EC 2.6.1.42), encoded by CP038020_1_1113. KEGG R02199; MetaNetX MNXR96228.

Subsystem: L-valine degradation II